One subsystem of EMBL GEMs Dorea formicigenerans ATCC 27755, a genome-scale metabolic model of Dorea formicigenerans ATCC 27755: 3 reactions and 5 genes.
The model file names no subsystems; reactions are grouped by the subsystem or pathway that their identifiers have in BiGG, VMH, KEGG or MetaCyc, so a group may be only a fragment of its pathway.

- ATP + L-Glutamate + Ammonium => ADP + L-Glutamine + H+ + Phosphate in the cytosol. Glutamine synthetase (EC 6.3.1.2), encoded by NQ560_RS04120 [WP_005330589_1] or NQ560_RS00865 [WP_005331968_1].
- 2-Oxoglutarate + L-Glutamine + H+ + NADPH => 2 L-Glutamate + NADP+ in the cytosol. Glutamate synthase (NADPH) (EC 1.4.1.13), encoded by gltB [WP_005335673_1] and NQ560_RS05320 [WP_040015663_1].
- L-Glutamate + H2O + NADP+ <=> 2-Oxoglutarate + H+ + NADPH + Ammonium in the cytosol. Glutamate dehydrogenase (NADP) (EC 1.4.1.4), encoded by gdhA [WP_005331479_1].

Genes: NQ560_RS04120, NQ560_RS00865, gdhA, gltB, NQ560_RS05320

Subsystem: Glutamate metabolism